Phenylalanine metabolism in Dehalococcoides mccartyi BTF08
Subsystem of Path2Models BMID000000142078, a genome-scale metabolic model of Dehalococcoides mccartyi BTF08. It holds 5 reactions and 4 genes.
The model assigns no subsystems; reactions are grouped by the KEGG pathway of their KEGG reaction, so a group may be only a fragment of its pathway. Arrows are two-way because the pipeline did not curate directions.

1. Phenylacetate:CoA ligase (MNXR4073_i), EC 6.2.1.-, 6.2.1.30
   diphosphate(3-) + AMP + phenylacetyl-CoA(4-) ⇌ CoA + ATP + phenylacetate  (intracellular)
   Genes: btf_836 or btf_964

2. L-Phenylalanine:2-oxoglutarate aminotransferase (MNXR32168_i), EC 2.6.1.1, 2.6.1.24, 2.6.1.42, 2.6.1.5, 2.6.1.57, 2.6.1.58, 2.6.1.60, 2.6.1.7, 2.6.1.9
   2-oxoglutarate + L-phenylalanine ⇌ keto-phenylpyruvate + L-glutamate  (intracellular)
   Genes: btf_612 or btf_764

3. L-phenylalanine:NAD+ oxidoreductase (deaminating) (MNXR7121_i), EC 1.4.1.20, 1.4.1.9
   H2O + NAD(+) + L-phenylalanine ⇌ H(+) + NADH(2-) + NH4(+) + keto-phenylpyruvate  (intracellular)
   Genes: btf_612 or btf_764

4. L-Phenylalanine:oxygen oxidoreductase (deaminating) (MNXR10200_i), EC 1.4.3.2
   H2O + dioxygen + L-phenylalanine ⇌ NH4(+) + keto-phenylpyruvate + hydrogen peroxide  (intracellular)
   Genes: btf_612 or btf_764

5. L-phenylalanine:pyruvate aminotransferase (MNXR8072_i), EC 2.6.1.58
   pyruvate + L-phenylalanine ⇌ keto-phenylpyruvate + L-alanine zwitterion  (intracellular)
   Genes: btf_612 or btf_764

Genes: btf_836, btf_964, btf_612, btf_764